Cardiolipin Biosynthesis CL(18:1(9Z)/18:4(6Z,9Z,12Z,15Z)/20:3(11Z,14Z,17Z)/22:5(7Z,10Z,13Z,16Z,19Z)) (SMP0215069, PW216762)

Organism: Homo sapiens
Category: Metabolite Pathway / Metabolic

Description:
Cardiolipin (CL) is an important component of the inner mitochondrial membrane where it constitutes about 20% of the total lipid composition. It is essential for the optimal function of numerous enzymes that are involved in mitochondrial energy metabolism (Wikipedia). Cardiolipin biosynthesis occurs mainly in the mitochondria, but there also exists an alternative synthesis route for CDP-diacylglycerol that takes place in the endoplasmic reticulum. This second route may supplement this pathway. All membrane-localized enzymes are coloured dark green in the image. First, dihydroxyacetone phosphate (or glycerone phosphate) from glycolysis is used by the cytosolic enzyme glycerol-3-phosphate dehydrogenase [NAD(+)] to synthesize sn-glycerol 3-phosphate. Second, the mitochondrial outer membrane enzyme glycerol-3-phosphate acyltransferase esterifies an acyl-group to the sn-1 position of sn-glycerol 3-phosphate to form 1-acyl-sn-glycerol 3-phosphate (lysophosphatidic acid or LPA). Third, the enzyme 1-acyl-sn-glycerol-3-phosphate acyltransferase converts LPA into phosphatidic acid (PA or 1,2-diacyl-sn-glycerol 3-phosphate) by esterifying an acyl-group to the sn-2 position of the glycerol backbone. PA is then transferred to the inner mitochondrial membrane to continue cardiolipin synthesis. Fourth, magnesium-dependent phosphatidate cytidylyltransferase catalyzes the conversion of PA into CDP-diacylglycerol. Fifth, CDP-diacylglycerol--glycerol-3-phosphate 3-phosphatidyltransferase synthesizes phosphatidylglycerophosphate (PGP). Sixth, phosphatidylglycerophosphatase and protein-tyrosine phosphatase dephosphorylates PGP to form phosphatidylglycerol (PG). Last, cardiolipin synthase catalyzes the synthesis of cardiolipin by transferring a phosphatidyl group from a second CDP-diacylglycerol to PG. It requires a divalent metal cation cofactor.

Proteins:
Glycerol-3-phosphate dehydrogenase [NAD(+)], cytoplasmic (GPD1, P21695); 1-Acyl-sn-glycerol-3-phosphate acyltransferase epsilon (AGPAT5, Q9NUQ2); Phosphatidate cytidylyltransferase 2 (CDS2, O95674); CDP-diacylglycerol--glycerol-3-phosphate 3-phosphatidyltransferase, mitochondrial (PGS1, Q32NB8); Phosphatidylglycerophosphatase and protein-tyrosine phosphatase 1 (PTPMT1, Q8WUK0); Glycerol-3-phosphate acyltransferase

Genes in the diagram:
GPAM

Metabolites:
Coenzyme A; Cytidine monophosphate; Cytidine triphosphate; Dihydroxyacetone phosphate; Glycerol 3-phosphate; Hydrogen Ion; LysoPA(18:1(9Z)/0:0); NAD; NADH; Oleoyl-CoA; PA(18:1(9Z)/18:4(6Z,9Z,12Z,15Z)); PG(16:0/16:0); Phosphate; Pyrophosphate; Stearidonoyl-CoA; Water

Reactions among these elements:
1. Dihydroxyacetone phosphate + NADH => Glycerol 3-phosphate + NAD; catalyst: Glycerol-3-phosphate dehydrogenase [NAD(+)], cytoplasmic (GPD1)
2. Oleoyl-CoA + Glycerol 3-phosphate => Coenzyme A + LysoPA(18:1(9Z)/0:0); catalyst: Glycerol-3-phosphate acyltransferase (GPAM), glycerol-3-phosphate acyltransferase
3. LysoPA(18:1(9Z)/0:0) + Stearidonoyl-CoA => Coenzyme A + PA(18:1(9Z)/18:4(6Z,9Z,12Z,15Z)); catalyst: 1-Acyl-sn-glycerol-3-phosphate acyltransferase epsilon

References:
PMID 16678169, PMID 21173190, PMID 22409430, PMID 16460752, PMID 24549054, PMID 7772607, PMID 14702039, PMID 17974005